One subsystem of AGORA 1.03 Bifidobacterium animalis lactis V9, a genome-scale metabolic model of Bifidobacterium animalis lactis V9: 7 reactions and 6 genes.

1. Erythrose 4-phosphate dehydrogenase, EC 1.2.1.72
   D-Erythrose 4-phosphate + H2O + NAD+ <=> 4-Phospho-D-erythronate + 2 H+ + NADH  (cytosol)
   Genes: 573236.5.peg.1174

2. Pyridoxine biosynthesis glutamine amidotransferase
   Glyceraldehyde 3-phosphate + L-glutamine + D-ribulose 5-phosphate(2-) => L-glutamate(1-) + 3 H2O + H+ + phosphate + Pyridoxal 5-phosphate  (cytosol)
   Genes: 573236.5.peg.1411 or 573236.5.peg.1412

3. O-Phospho-4-hydroxy-L-threonine:2-oxoglutarate aminotransferase, EC 2.6.1.52
   L-glutamate(1-) + 2-Oxo-3-hydroxy-4-phosphobutanoate <=> 2-Oxoglutarate + O-Phospho-4-hydroxy-L-threonine  (cytosol)
   Genes: 573236.5.peg.466

4. 4-Hydroxy-L-threonine synthase, EC 4.2.3, 4.2.3.1
   H2O + O-Phospho-4-hydroxy-L-threonine => 4-Hydroxy-L-threonine + phosphate  (cytosol)
   Genes: 573236.5.peg.755

5. Pyridoxamine Kinase, EC 2.7.1.35
   ATP + Pyridoxamine => ADP + H+ + Pyridoxamine 5-phosphate  (cytosol)
   Genes: 573236.5.peg.1074

6. Pyridoxal Kinase, EC 2.7.1.35
   ATP + Pyridoxal => ADP + H+ + Pyridoxal 5-phosphate  (cytosol)
   Genes: 573236.5.peg.1074

7. Pyridoxine Kinase, EC 2.7.1.35
   ATP + Pyridoxine => ADP + H+ + Pyridoxine 5-phosphate  (cytosol)
   Genes: 573236.5.peg.1074

Genes: 573236.5.peg.755, 573236.5.peg.1174, 573236.5.peg.466, 573236.5.peg.1411, 573236.5.peg.1412, 573236.5.peg.1074

Subsystem: Vitamin B6 metabolism